Glycosylphosphatidylinositol (GPI)-anchor biosynthesis in Homo sapiens
Subsystem of Generic genome-scale metabolic model of Homo sapiens (saracardoso/Metabolic_Models), a genome-scale metabolic model of Homo sapiens. It holds 29 reactions and 25 genes.

- PI pool + UDP-N-acetylglucosamine => H+ + N-acetyl-D-glucosaminylphosphatidylinositol + UDP in the cytosol. HMR_8379 (EC 2.4.1.198), encoded by (PIGQ and PIGH and PIGC and PIGA) or HERC3 or PYURF or PIGP or PIGY. KEGG R05916; MetaNetX MNXR102820.
- H2O + N-acetyl-D-glucosaminylphosphatidylinositol => 6-(alpha-D-glucosaminyl)-1-phosphatidyl-1D-myo-inositol + acetate in the cytosol. HMR_8380 (EC 3.5.1.89), encoded by PIGL. KEGG R05917; MetaNetX MNXR95257.
- 6-(alpha-D-glucosaminyl)-1-phosphatidyl-1D-myo-inositol + palmitoyl-CoA => CoA + glucosaminyl-acylphosphatidylinositol in the cytosol. HMR_8381 (EC 2.3.-.-), encoded by PIGW. KEGG R05918; MetaNetX MNXR100415.
- PI pool + UDP-N-acetylglucosamine => H+ + N-acetyl-D-glucosaminylphosphatidylinositol + UDP in the endoplasmic reticulum. HMR_7185 (EC 2.4.1.198), encoded by (PIGQ and PIGH and PIGC and PIGA) or HERC3 or PYURF or PIGP or PIGY. KEGG R05916; MetaNetX MNXR109940.
- H2O + N-acetyl-D-glucosaminylphosphatidylinositol => 6-(alpha-D-glucosaminyl)-1-phosphatidyl-1D-myo-inositol + acetate in the endoplasmic reticulum. HMR_7186 (EC 3.5.1.89), encoded by PIGL. KEGG R05917; MetaNetX MNXR109941.
- 6-(alpha-D-glucosaminyl)-1-phosphatidyl-1D-myo-inositol + palmitoyl-CoA => CoA + glucosaminyl-acylphosphatidylinositol in the endoplasmic reticulum. HMR_7187 (EC 2.3.-.-), encoded by PIGW. KEGG R05918; MetaNetX MNXR109942.
- dolichyl-phosphate-D-mannose + glucosaminyl-acylphosphatidylinositol => dolichyl-phosphate + H+ + mgacpail heparan sulfate in the endoplasmic reticulum. HMR_8383 (EC 2.4.1.-), encoded by PIGM and PIGX. KEGG R05919; MetaNetX MNXR100422, MNXR109943.
- dolichyl-phosphate-D-mannose + mgacpail heparan sulfate => dolichyl-phosphate + H+ + m2gacpail heparan sulfate in the endoplasmic reticulum. HMR_8384 (EC 2.4.1.-), encoded by PIGV. KEGG R05921; MetaNetX MNXR100490, MNXR109945.
- dolichyl-phosphate-D-mannose + m2gacpail heparan sulfate => dolichyl-phosphate + H+ + m3gacpail heparan sulfate in the endoplasmic reticulum. HMR_8385 (EC 2.4.1.-), encoded by PIGB. KEGG R05922; MetaNetX MNXR100499, MNXR109946.
- m3gacpail heparan sulfate + PE-LD pool => 1,2-diacylglycerol-LD-PE pool + em3gacpail heparan sulfate in the endoplasmic reticulum. HMR_8393, encoded by PIGF or PIGO or PIGG. KEGG R08107; MetaNetX MNXR100501, MNXR111686.
- em3gacpail heparan sulfate + PE-LD pool => 1,2-diacylglycerol-LD-PE pool + emem2gacpail heparan sulfate in the endoplasmic reticulum. HMR 8395, encoded by PIGF or PIGG.
- emem2gacpail heparan sulfate + PE-LD pool => 1,2-diacylglycerol-LD-PE pool + gpi heparan sulfate in the endoplasmic reticulum. HMR 8399 (EC 2.7.-.-), encoded by PIGN.
- glycophosphatidylinositol-(GPI)-anchored-protein-precursor + gpi heparan sulfate => gpi_prot heparan sulfate + gpi_sig in the endoplasmic reticulum. HMR_8404, encoded by PIGS and PIGU and PIGT and PIGK and GPAA1. MetaNetX MNXR100539.
- gpi_prot heparan sulfate + H2O => dgpi_prot heparan sulfate + H+ + palmitate in the endoplasmic reticulum. HMR_8405 (EC 3.1.-.-), encoded by PGAP1. MetaNetX MNXR100419.
- em3gacpail heparan sulfate + PE-LD pool => 1,2-diacylglycerol-LD-PE pool + em2emgacpail heparan sulfate in the endoplasmic reticulum. HMR 8397 (EC 2.7.-.-), encoded by PIGN.
- dolichyl-phosphate-D-mannose + em2emgacpail heparan sulfate => dolichyl-phosphate + H+ + mem2emgacpail heparan sulfate in the endoplasmic reticulum. HMR_8390 (EC 2.4.1.-), encoded by PIGZ. MetaNetX MNXR100530.
- glycophosphatidylinositol-(GPI)-anchored-protein-precursor + mem2emgacpail heparan sulfate => gpi_sig + mem2emgacpail_prot heparan sulfate in the endoplasmic reticulum. HMR_8407, encoded by PIGS and PIGU and PIGT and PIGK and GPAA1. MetaNetX MNXR101316.
- em2emgacpail heparan sulfate + PE-LD pool => 1,2-diacylglycerol-LD-PE pool + gpi heparan sulfate in the endoplasmic reticulum. HMR_8398, encoded by PIGF or PIGG. MetaNetX MNXR100527.
- em2emgacpail heparan sulfate + glycophosphatidylinositol-(GPI)-anchored-protein-precursor => em2emgacpail_prot heparan sulfate + gpi_sig in the endoplasmic reticulum. HMR_8402, encoded by PIGS and PIGU and PIGT and PIGK and GPAA1.
- em2emgacpail_prot heparan sulfate + H2O => dem2emgacpail_prot heparan sulfate + H+ + palmitate in the endoplasmic reticulum. HMR_8403 (EC 3.1.-.-), encoded by PGAP1. MetaNetX MNXR100417.
- m3gacpail heparan sulfate + PE-LD pool => 1,2-diacylglycerol-LD-PE pool + m2emgacpail heparan sulfate in the endoplasmic reticulum. HMR_8394 (EC 2.7.-.-), encoded by PIGN. MetaNetX MNXR100503.
- dolichyl-phosphate-D-mannose + m2emgacpail heparan sulfate => dolichyl-phosphate + H+ + m3emgacpail heparan sulfate in the endoplasmic reticulum. HMR_8389 (EC 2.4.1.-), encoded by PIGZ. MetaNetX MNXR100521.
- m3emgacpail heparan sulfate + PE-LD pool => 1,2-diacylglycerol-LD-PE pool + mem2emgacpail heparan sulfate in the endoplasmic reticulum. HMR_8401, encoded by PIGF or PIGO or PIGG. MetaNetX MNXR101318.
- m2emgacpail heparan sulfate + PE-LD pool => 1,2-diacylglycerol-LD-PE pool + em2emgacpail heparan sulfate in the endoplasmic reticulum. HMR_8396, encoded by PIGF or PIGO or PIGG. MetaNetX MNXR100518.
- glycophosphatidylinositol-(GPI)-anchored-protein-precursor + m3gacpail heparan sulfate => gpi_sig + m3gacpail_prot heparan sulfate in the endoplasmic reticulum. HMR_8406, encoded by PIGS and PIGU and PIGT and PIGK and GPAA1. MetaNetX MNXR101312.
- m2gacpail heparan sulfate + PE-LD pool => 1,2-diacylglycerol-LD-PE pool + memgacpail heparan sulfate in the endoplasmic reticulum. HMR_8392 (EC 2.7.-.-), encoded by PIGN. KEGG R05920; MetaNetX MNXR100496, MNXR109944.
- dolichyl-phosphate-D-mannose + memgacpail heparan sulfate => dolichyl-phosphate + H+ + m2emgacpail heparan sulfate in the endoplasmic reticulum. HMR_8388 (EC 2.4.1.-), encoded by PIGB. MetaNetX MNXR96318.
- mgacpail heparan sulfate + PE-LD pool => 1,2-diacylglycerol-LD-PE pool + emgacpail heparan sulfate in the endoplasmic reticulum. HMR_8391 (EC 2.7.-.-), encoded by PIGN. MetaNetX MNXR100486.
- dolichyl-phosphate-D-mannose + emgacpail heparan sulfate => dolichyl-phosphate + H+ + memgacpail heparan sulfate in the endoplasmic reticulum. HMR_8387 (EC 2.4.1.-), encoded by PIGV. MetaNetX MNXR100516.